Biosynthesis of nucleotide sugars - Thiomonas intermedia
KEGG pathway tin01250
Organism: Thiomonas intermedia (Prokaryotes > Bacteria > Betaproteobacteria > Thiomonas)
Derived from the reference map by orthology, which does not show that the pathway is active here.
Class: Pathway map

UDP-MurNAc biosynthesis, Fru-6P => UDP-MurNAc (module M00995, complete in this genome)
1. D-Fructose 6-phosphate => D-Glucosamine 6-phosphate. L-Glutamine + D-Fructose 6-phosphate <=> L-Glutamate + D-Glucosamine 6-phosphate (R00768, EC 2.6.1.16). Catalysed by glutamine---fructose-6-phosphate transaminase (isomerizing): Tint_0554.
2. D-Glucosamine 6-phosphate => alpha-D-Glucosamine 1-phosphate. alpha-D-Glucosamine 1-phosphate <=> D-Glucosamine 6-phosphate (R02060, EC 5.4.2.10). Catalysed by phosphoglucosamine mutase: Tint_1723.
3. alpha-D-Glucosamine 1-phosphate => N-Acetyl-alpha-D-glucosamine 1-phosphate. Acetyl-CoA + alpha-D-Glucosamine 1-phosphate <=> CoA + N-Acetyl-alpha-D-glucosamine 1-phosphate (R05332, EC 2.3.1.157). Catalysed by bifunctional UDP-N-acetylglucosamine pyrophosphorylase / glucosamine-1-phosphate N-acetyltransferase: Tint_0556.
4. N-Acetyl-alpha-D-glucosamine 1-phosphate => UDP-N-acetyl-alpha-D-glucosamine. UTP + N-Acetyl-alpha-D-glucosamine 1-phosphate <=> Diphosphate + UDP-N-acetyl-alpha-D-glucosamine (R00416, EC 2.7.7.23). Catalysed by bifunctional UDP-N-acetylglucosamine pyrophosphorylase / glucosamine-1-phosphate N-acetyltransferase: Tint_0556.
5. UDP-N-acetyl-alpha-D-glucosamine => UDP-N-acetyl-3-(1-carboxyvinyl)-D-glucosamine. Phosphoenolpyruvate + UDP-N-acetyl-alpha-D-glucosamine <=> UDP-N-acetyl-3-(1-carboxyvinyl)-D-glucosamine + Orthophosphate (R00660, EC 2.5.1.7). Catalysed by UDP-N-acetylglucosamine 1-carboxyvinyltransferase: Tint_0860.
6. UDP-N-acetyl-3-(1-carboxyvinyl)-D-glucosamine => UDP-N-acetylmuramate. UDP-N-acetylmuramate + NAD+ <=> UDP-N-acetyl-3-(1-carboxyvinyl)-D-glucosamine + NADH + H+ (R03191, EC 1.3.1.98). Catalysed by UDP-N-acetylmuramate dehydrogenase: Tint_1340. Alternatively: UDP-N-acetylmuramate + NADP+ <=> UDP-N-acetyl-3-(1-carboxyvinyl)-D-glucosamine + NADPH + H+ (R03192, EC 1.3.1.98). Catalysed by UDP-N-acetylmuramate dehydrogenase: Tint_1340.

ADP-LDmanHep biosynthesis, sedoheptulose-7P => ADP-LDmanHep (module M00064, complete in this genome)
1. Sedoheptulose 7-phosphate <=> D-glycero-beta-D-manno-Heptose 7-phosphate (R05645, EC 5.3.1.28). Catalysed by D-sedoheptulose 7-phosphate isomerase: Tint_0471, Tint_3093.
2. D-glycero-beta-D-manno-Heptose 7-phosphate => D-glycero-beta-D-manno-Heptose 1,7-bisphosphate. ATP + D-glycero-beta-D-manno-Heptose 7-phosphate <=> ADP + D-glycero-beta-D-manno-Heptose 1,7-bisphosphate (R05646, EC 2.7.1.167). Catalysed by D-glycero-beta-D-manno-heptose-7-phosphate kinase: Tint_1035.
3. D-glycero-beta-D-manno-Heptose 1,7-bisphosphate => D-glycero-beta-D-manno-Heptose 1-phosphate. D-glycero-beta-D-manno-Heptose 1,7-bisphosphate + H2O <=> D-glycero-beta-D-manno-Heptose 1-phosphate + Orthophosphate (R05647, EC 3.1.3.82). Catalysed by D-glycero-D-manno-heptose 1,7-bisphosphate phosphatase: Tint_0023.
4. D-glycero-beta-D-manno-Heptose 1-phosphate => ADP-D-glycero-beta-D-manno-heptose. ATP + D-glycero-beta-D-manno-Heptose 1-phosphate <=> Diphosphate + ADP-D-glycero-beta-D-manno-heptose (R05644, EC 2.7.7.70). Catalysed by D-glycero-beta-D-manno-heptose 1-phosphate adenylyltransferase: Tint_2498.
5. ADP-D-glycero-beta-D-manno-heptose <=> ADP-L-glycero-beta-D-manno-heptose (R05176, EC 5.1.3.20). Catalysed by ADP-L-glycero-D-manno-heptose 6-epimerase: Tint_1036.

CMP-KDO biosynthesis, ribulose-5P => CMP-KDO (module M00063, complete in this genome)
1. D-Ribulose 5-phosphate => D-Arabinose 5-phosphate. D-Arabinose 5-phosphate <=> D-Ribulose 5-phosphate (R01530, EC 5.3.1.13). Catalysed by arabinose-5-phosphate isomerase: Tint_0191.
2. D-Arabinose 5-phosphate => 3-Deoxy-D-manno-octulosonate 8-phosphate. 3-Deoxy-D-manno-octulosonate 8-phosphate + Orthophosphate <=> Phosphoenolpyruvate + D-Arabinose 5-phosphate + H2O (R03254, EC 2.5.1.55). Catalysed by 2-dehydro-3-deoxyphosphooctonate aldolase (KDO 8-P synthase): Tint_2282.
3. 3-Deoxy-D-manno-octulosonate 8-phosphate => 3-Deoxy-D-manno-octulosonate. 3-Deoxy-D-manno-octulosonate 8-phosphate + H2O <=> 3-Deoxy-D-manno-octulosonate + Orthophosphate (R03350, EC 3.1.3.45). Catalysed by 3-deoxy-D-manno-octulosonate 8-phosphate phosphatase (KDO 8-P phosphatase): Tint_0190.
4. 3-Deoxy-D-manno-octulosonate => CMP-3-deoxy-D-manno-octulosonate. CTP + 3-Deoxy-D-manno-octulosonate <=> Diphosphate + CMP-3-deoxy-D-manno-octulosonate (R03351, EC 2.7.7.38). Catalysed by 3-deoxy-manno-octulosonate cytidylyltransferase (CMP-KDO synthetase): Tint_1676.

dTDP-L-Rha biosynthesis, Glc-1P => dTDP-L-Rha (module M00793, complete in this genome)
1. D-Glucose 1-phosphate => dTDP-glucose. dTTP + D-Glucose 1-phosphate <=> Diphosphate + dTDP-glucose (R02328, EC 2.7.7.24). Catalysed by glucose-1-phosphate thymidylyltransferase: Tint_2566.
2. dTDP-glucose => dTDP-4-oxo-6-deoxy-D-glucose. dTDP-glucose <=> dTDP-4-oxo-6-deoxy-D-glucose + H2O (R06513, EC 4.2.1.46). Catalysed by dTDP-glucose 4,6-dehydratase: Tint_2568.
3. dTDP-4-oxo-6-deoxy-D-glucose <=> dTDP-4-dehydro-beta-L-rhamnose (R06514, EC 5.1.3.13). Catalysed by dTDP-4-dehydrorhamnose 3,5-epimerase: Tint_2565.
4. dTDP-4-dehydro-beta-L-rhamnose => dTDP-L-rhamnose. dTDP-L-rhamnose + NADP+ <=> dTDP-4-dehydro-beta-L-rhamnose + NADPH + H+ (R02777, EC 1.1.1.133). Catalysed by dTDP-4-dehydrorhamnose reductase: Tint_2567.

UDP-GalNAcA biosynthesis, UDP-GlcNAc => UDP-GalNAcA (module M01036, complete in this genome)
1. UDP-N-acetyl-alpha-D-glucosamine => UDP-N-acetyl-2-amino-2-deoxy-D-glucuronate. UDP-N-acetyl-alpha-D-glucosamine + 2 NAD+ + H2O <=> UDP-N-acetyl-2-amino-2-deoxy-D-glucuronate + 2 NADH + 2 H+ (R00421, EC 1.1.1.136). Catalysed by UDP-N-acetyl-D-glucosamine/UDP-N-acetyl-D-galactosamine dehydrogenase: Tint_1300.
2. UDP-N-acetyl-2-amino-2-deoxy-D-glucuronate <=> UDP-N-acetyl-D-galactosaminuronic acid (R08706, EC 5.1.3.45). Catalysed by UDP-N-acetylglucosamine/UDP-N-acetyl-alpha-D-glucosaminouronate 4-epimerase: Tint_1301.
3. From the substrate of step 1: UDP-N-acetyl-alpha-D-glucosamine <=> UDP-N-acetyl-D-galactosamine (R00418, EC 5.1.3.7). Catalysed by UDP-N-acetylglucosamine/UDP-N-acetyl-alpha-D-glucosaminouronate 4-epimerase: Tint_1301.
4. UDP-N-acetyl-D-galactosamine => UDP-N-acetyl-D-galactosaminuronic acid. UDP-N-acetyl-D-galactosamine + 2 NAD+ + H2O <=> UDP-N-acetyl-D-galactosaminuronic acid + 2 NADH + 2 H+ (R06894, EC 1.1.1.-). Catalysed by UDP-N-acetyl-D-glucosamine/UDP-N-acetyl-D-galactosamine dehydrogenase: Tint_1300.

UDP-MurNAc biosynthesis, anhMurNAc => UDP-MurNAc (module M00996, complete in this genome)
1. 1,6-Anhydro-N-acetyl-beta-muramate => N-Acetylmuramic acid 6-phosphate. ATP + 1,6-Anhydro-N-acetyl-beta-muramate + H2O <=> ADP + N-Acetylmuramic acid 6-phosphate (R12755, EC 2.7.1.170). Catalysed by anhydro-N-acetylmuramic acid kinase: Tint_0078.
2. N-Acetylmuramic acid 6-phosphate => N-Acetylmuramate. N-Acetylmuramic acid 6-phosphate + H2O <=> N-Acetylmuramate + Orthophosphate (R11785, EC 3.1.3.105). Catalysed by N-acetyl-D-muramate 6-phosphate phosphatase: Tint_1516.
3. N-Acetylmuramate => N-Acetylmuramic acid alpha-1-phosphate. N-Acetylmuramate + ATP <=> N-Acetylmuramic acid alpha-1-phosphate + ADP (R11024, EC 2.7.1.221). Catalysed by N-acetylmuramate 1-kinase: Tint_0103.
4. N-Acetylmuramic acid alpha-1-phosphate => UDP-N-acetylmuramate. N-Acetylmuramic acid alpha-1-phosphate + UTP <=> UDP-N-acetylmuramate + Diphosphate (R11025, EC 2.7.7.99). Catalysed by N-acetyl-alpha-D-muramate 1-phosphate uridylyltransferase: Tint_0104.

UDP-Glc biosynthesis, Glc => UDP-Glc (module M00549, complete in this genome)
1. alpha-D-Glucose => alpha-D-Glucose 6-phosphate. ATP + alpha-D-Glucose <=> ADP + alpha-D-Glucose 6-phosphate (R01786, EC 2.7.1.2). Catalysed by glucokinase: Tint_0007.
2. alpha-D-Glucose 6-phosphate => D-Glucose 1-phosphate. D-Glucose 1-phosphate <=> alpha-D-Glucose 6-phosphate (R00959, EC 5.4.2.2). Catalysed by phosphoglucomutase: Tint_1095; phosphomannomutase / phosphoglucomutase: Tint_0945.
3. D-Glucose 1-phosphate => UDP-glucose. UTP + D-Glucose 1-phosphate <=> Diphosphate + UDP-glucose (R00289, EC 2.7.7.9). Catalysed by UTP--glucose-1-phosphate uridylyltransferase: Tint_1803.

GDP-DDmanHep biosynthesis, sedoheptulose-7P => GDP-DDmanHep (module M01028, partly present)
1. Sedoheptulose 7-phosphate <=> D-glycero-alpha-D-manno-Heptose 7-phosphate (R09769, EC 5.3.1.28). Catalysed by D-sedoheptulose 7-phosphate isomerase: Tint_0471, Tint_3093.
2. D-glycero-alpha-D-manno-Heptose 7-phosphate => D-glycero-alpha-D-manno-Heptose 1,7-bisphosphate. Reaction R09770. No gene is listed for this step.
3. D-glycero-alpha-D-manno-Heptose 1,7-bisphosphate => D-glycero-alpha-D-manno-Heptose 1-phosphate. D-glycero-alpha-D-manno-Heptose 1,7-bisphosphate + H2O <=> D-glycero-alpha-D-manno-Heptose 1-phosphate + Orthophosphate (R09771, EC 3.1.3.83). Catalysed by D-glycero-D-manno-heptose 1,7-bisphosphate phosphatase: Tint_0023.
4. D-glycero-alpha-D-manno-Heptose 1-phosphate => GDP-D-glycero-alpha-D-manno-heptose. Reaction R09772. No gene is listed for this step.

CMP-Leg5Ac7Ac biosynthesis, UDP-BacNAc4NAc => CMP-Leg5Ac7Ac (module M01011, partly present)
1. UDP-N,N'-diacetylbacillosamine => 2,4-Diacetamido-2,4,6-trideoxy-D-mannopyranose. UDP-N,N'-diacetylbacillosamine + H2O <=> UDP + 2,4-Diacetamido-2,4,6-trideoxy-D-mannopyranose (R10187, EC 3.2.1.184). Catalysed by GDP/UDP-N,N'-diacetylbacillosamine 2-epimerase (hydrolysing): Tint_0496.
2. 2,4-Diacetamido-2,4,6-trideoxy-D-mannopyranose => N,N'-Diacetyllegionaminate. Reaction R10304. No gene is listed for this step.
3. N,N'-Diacetyllegionaminate => CMP-N,N'-diacetyllegionaminate. CTP + N,N'-Diacetyllegionaminate <=> CMP-N,N'-diacetyllegionaminate + Diphosphate (R10182, EC 2.7.7.82). Catalysed by CMP-N,N'-diacetyllegionaminic acid synthase: Tint_2653.

Further reactions
CDP-4-dehydro-6-deoxy-D-glucose => CDP-4-dehydro-3,6-dideoxy-D-glucose. CDP-4-dehydro-3,6-dideoxy-D-glucose + NAD+ + H2O <=> CDP-4-dehydro-6-deoxy-D-glucose + NADH + H+ (R03391, EC 1.17.1.1). Catalysed by CDP-4-dehydro-6-deoxyglucose reductase, E3: Tint_2408.
CDP-4-dehydro-6-deoxy-D-glucose => CDP-4-dehydro-3,6-dideoxy-D-glucose. CDP-4-dehydro-3,6-dideoxy-D-glucose + NADP+ + H2O <=> CDP-4-dehydro-6-deoxy-D-glucose + NADPH + H+ (R03392, EC 1.17.1.1). Catalysed by CDP-4-dehydro-6-deoxyglucose reductase, E3: Tint_2408.
D-Mannose 6-phosphate <=> D-Mannose 1-phosphate (R01818, EC 5.4.2.8). Catalysed by phosphomannomutase / phosphoglucomutase: Tint_0945.
UDP-glucose => UDP-glucuronate. UDP-glucose + H2O + 2 NAD+ <=> UDP-glucuronate + 2 NADH + 2 H+ (R00286, EC 1.1.1.22). Catalysed by UDPglucose 6-dehydrogenase: Tint_1149.
UDP-glucose <=> UDP-alpha-D-galactose (R00291, EC 5.1.3.2). Catalysed by UDP-glucose 4-epimerase: Tint_0788.
D-Glucose 1-phosphate => ADP-glucose. ATP + D-Glucose 1-phosphate <=> Diphosphate + ADP-glucose (R00948, EC 2.7.7.27). Catalysed by glucose-1-phosphate adenylyltransferase: Tint_1094.
alpha-D-Glucose 6-phosphate <=> D-Fructose 6-phosphate (R13199, EC 5.3.1.9). Catalysed by glucose-6-phosphate isomerase: Tint_1091.
N-Acetyl-D-glucosamine => N-Acetyl-alpha-D-glucosamine 1-phosphate. N-Acetyl-D-glucosamine + ATP <=> N-Acetyl-alpha-D-glucosamine 1-phosphate + ADP (R08968, EC 2.7.1.162, 2.7.1.-). Catalysed by N-acetylmuramate 1-kinase: Tint_0103.
D-Fructose => D-Fructose 6-phosphate. ATP + D-Fructose <=> ADP + D-Fructose 6-phosphate (R00760, EC 2.7.1.4). Catalysed by fructokinase: Tint_1496.

Modules complete in this genome
CMP-KDO biosynthesis, ribulose-5P => CMP-KDO (M00063)
ADP-LDmanHep biosynthesis, sedoheptulose-7P => ADP-LDmanHep (M00064)
UDP-Glc biosynthesis, Glc => UDP-Glc (M00549)
dTDP-L-Rha biosynthesis, Glc-1P => dTDP-L-Rha (M00793)
UDP-GlcNAc biosynthesis, prokaryotes, Fru-6P => UDP-GlcNAc (M00909)
UDP-MurNAc biosynthesis, Fru-6P => UDP-MurNAc (M00995)
UDP-GalNAcA biosynthesis, UDP-GlcNAc => UDP-GalNAcA (M01036)
UDP-MurNAc biosynthesis, anhMurNAc => UDP-MurNAc (M00996)
